One subsystem of Model Exported from COBRA Toolbox (emilpaulitz/PCM), a genome-scale metabolic model of Arabidopsis thaliana: 7 reactions and 7 genes.

1. ATP sulfurylase, EC 2.7.7.4
   Adenosine 5-triphosphate + H+, proton + Sulfate + 7.06135 prot_Q43870 → Diphosphate, Pyrophosphate + Adenosine 5-phosphosulfate  (chloroplast)
   Genes: APS2 [At1g19920]

2. ATP:adenylylsulfate 3'-phosphotransferase, EC 2.7.1.25
   Adenosine 5-triphosphate + 3 H+, proton + Adenosine 5-phosphosulfate + 0.165483 prot_Q43295 → Adenosine 5-diphosphate + 3'-Phosphoadenylyl sulfate  (chloroplast)
   Genes: APK [At2g14750]
   Note: Imported from aragem model, gpr from Uniprot

3. ATP:adenylylsulfate 3'-phosphotransferase, EC 2.7.1.25
   Adenosine 5-triphosphate + 3 H+, proton + Adenosine 5-phosphosulfate + 0.17765 prot_O49196 → Adenosine 5-diphosphate + 3'-Phosphoadenylyl sulfate  (chloroplast)
   Genes: AKN2 [At4g39940]
   Note: Imported from aragem model, gpr from Uniprot

4. ATP:adenylylsulfate 3'-phosphotransferase, EC 2.7.1.25
   Adenosine 5-triphosphate + 3 H+, proton + Adenosine 5-phosphosulfate + 0.18925 prot_Q84JF0 → Adenosine 5-diphosphate + 3'-Phosphoadenylyl sulfate  (chloroplast)
   Genes: APK4 [At5g67520]
   Note: Imported from aragem model, gpr from Uniprot

5. ATP sulfurylase, EC 2.7.7.4
   Adenosine 5-triphosphate + H+, proton + Sulfate + 6.77449 prot_Q9LIK9 → Diphosphate, Pyrophosphate + Adenosine 5-phosphosulfate  (chloroplast)
   Genes: APS1 [At3g22890]

6. ATP sulfurylase, EC 2.7.7.4
   Adenosine 5-triphosphate + H+, proton + Sulfate + 6.84966 prot_O23324 → Diphosphate, Pyrophosphate + Adenosine 5-phosphosulfate  (chloroplast)
   Genes: APS3 [At4g14680]

7. ATP sulfurylase, EC 2.7.7.4
   Adenosine 5-triphosphate + H+, proton + Sulfate + 6.8623 prot_Q9S7D8 → Diphosphate, Pyrophosphate + Adenosine 5-phosphosulfate  (chloroplast)
   Genes: APS4 [At5g43780]

Genes: APS2, APS1, APS3, APS4, APK, AKN2, APK4

Subsystem: MetaCyc:sulfate activation for sulfonation